One subsystem of Veillonella sp. 6_1_27 (cgj-tang/MAMBO_MCMC_run), a genome-scale metabolic model of Veillonella sp.: 21 reactions and 29 genes.
The model file names no subsystems; reactions are grouped by the subsystem or pathway that their identifiers have in BiGG, VMH, KEGG or MetaCyc, so a group may be only a fragment of its pathway.

- D-ribulose 5-phosphate(2-) <=> D-Arabinose 5-phosphate in the cytosol. arabinose-5-phosphate isomerase (EC 5.3.1.13), encoded by 0000000.0.peg.1812.
- D-Glyceraldehyde + H+ + NADH <=> Glycerol + NAD+ in the cytosol. alcohol dehydrogenase (glycerol) (EC 1.1.1.1), encoded by 0000000.0.peg.1064.
- Glycerol + NAD+ => glycerone + H+ + NADH in the cytosol. Glycerol dehydrogenase (EC 1.1.1.6), encoded by 0000000.0.peg.1147.
- D-Altronate => 2-Dehydro-3-deoxy-D-gluconate + H2O in the cytosol. altronate hydrolase (EC 4.2.1.7), encoded by 0000000.0.peg.1114.
- ATP + 2-deoxy-D-ribose => 2-deoxy-D-ribose 5-phosphate(2-) + ADP + H+ in the cytosol. Deoxyribokinase (EC 2.7.1.15), encoded by 0000000.0.peg.1692 or 0000000.0.peg.718.
- ATP + D-Fructose 1-phosphate => ADP + D-Fructose 1,6-bisphosphate + H+ in the cytosol. fructose-1-phosphate kinase (EC 2.7.1.56), encoded by 450749.3.peg.1161.
- Glycerol 3-phosphate + NADP+ <=> Dihydroxyacetone phosphate + H+ + NADPH in the cytosol. glycerol-3-phosphate dehydrogenase (NADP) (EC 1.1.1.94), encoded by 0000000.0.peg.221.
- H2O + (S)-lactaldehyde + NAD+ => 2 H+ + (S)-lactate + NADH in the cytosol. lactaldehyde dehydrogenase (EC 1.2.1.21), encoded by 0000000.0.peg.1338.
- H+ + (S)-lactaldehyde + NADH <=> (S)-propane-1,2-diol + NAD+ in the cytosol. lacaldehyde reductase (S-propane-1,2-diol forming) (EC 1.1.1.77), encoded by 0000000.0.peg.1119 or 0000000.0.peg.941.
- (R)-methylmalonyl-CoA(5-) <=> (S)-methylmalonyl-CoA(5-) in the cytosol. methylmalonyl-CoA epimerase (EC 5.1.99.1), encoded by 0000000.0.peg.629.
- H+ + (S)-methylmalonyl-CoA(5-) => CO2 + Propanoyl-CoA in the cytosol. Methylmalonyl-CoA decarboxylase (EC 4.1.1.9), no gene assigned.
- phosphate + Propanoyl-CoA => CoA + Propanoyl phosphate in the cytosol. Phosphate acetyltransferase (EC 2.3.1.8), encoded by 0000000.0.peg.988.
- ADP + Propanoyl phosphate <=> ATP + propionate in the cytosol. Propionate kinase (EC 2.7.2.1), encoded by 0000000.0.peg.615.
- 2-Oxobutanoate + CoA => Formate + Propanoyl-CoA in the cytosol. 2-Oxobutanoate formate lyase (EC 2.3.1.54), encoded by 0000000.0.peg.1550 and 0000000.0.peg.1551.
- ATP + D-Tagatose 6-phosphate => ADP + H+ + D-Tagatose 1,6-biphosphate in the cytosol. Phosphofructokinase (EC 2.7.1.11), encoded by 0000000.0.peg.1161 or 0000000.0.peg.452.
- 2-phosphonatoglycolate(3-) + H2O => glycolate + phosphate in the cytosol. Phosphoglycolate phosphatase (EC 3.1.3.18), encoded by 0000000.0.peg.405 or 0000000.0.peg.533.
- D-Glucose 1-phosphate <=> D-Glucose 6-phosphate in the cytosol. phosphoglucomutase (EC 5.4.2.2), encoded by 0000000.0.peg.1189.
- alpha-D-Ribose 1-phosphate <=> alpha-D-Ribose 5-phosphate in the cytosol. phosphopentomutase (EC 5.4.2.7), encoded by 0000000.0.peg.159.
- ATP + D-ribose => ADP + H+ + alpha-D-Ribose 5-phosphate in the cytosol. ribokinase (EC 2.7.1.15), encoded by 0000000.0.peg.1692 or 0000000.0.peg.718.
- L-tartrate => H2O + Oxaloacetate in the cytosol. L(+)-tartrate dehydratase (EC 4.2.1.32), encoded by (0000000.0.peg.1204 and 0000000.0.peg.1205) or (0000000.0.peg.675 and 0000000.0.peg.676).
- UDPglucose <=> UDP-D-galactose(2-) in the cytosol. UDPglucose 4-epimerase (EC 5.1.3.2), encoded by 0000000.0.peg.56 and 0000000.0.peg.59 and 0000000.0.peg.814.

Subsystem: Alternate Carbon Metabolism